One subsystem of P1_G9 (Mvgnu/glyclact), a genome-scale metabolic model of an organism or community that the file does not name: 4 reactions and 2 genes.
The model file names no subsystems; reactions are grouped by the subsystem or pathway that their identifiers have in BiGG, VMH, KEGG or MetaCyc, so a group may be only a fragment of its pathway.

1. Aldehyde dehydrogenase  aminoacetaldehyde  NAD
   Aminoacetaldehyde C2H5NO + H2O + NAD+ → Glycine + 2 H+ + NADH  (cytosol)

2. Beta glucosidase  cellobiose, EC 3.2.1.21, 3.2.1.74
   Cellobiose + H2O → 2 D-Glucose  (extracellular space)
   Genes: IAELPNJJ_01450

3. Gluconokinase, EC 2.7.1.12
   ATP + D Gluconate ⇌ 6-Phospho-D-gluconate + ADP + H+  (cytosol)

4. Salicin 6 phosphate glucohydrolase, EC 3.2.1.86
   H2O + Salicin 6-phosphate → 2 Hydroxymethyl phenol + D-Glucose 6-phosphate  (cytosol)
   Genes: IAELPNJJ_03213

Subsystem: Carbohydrates and related molecules